AGORA2 Haemophilus haemolyticus M21127: Tyrosine metabolism
Organism: Haemophilus haemolyticus M21127
4 reactions and 4 genes.
Reactions are grouped by the subsystem they have in other AGORA2 strains.

reaction | equation | compartment | EC | gene rule | PMID
3-Maleylpyruvate cis-trans-isomerase | Maleylpyruvate <=> 3-Fumarylpyruvate | cytoplasm | - | WP_005633342.1 or WP_032828083.1 | -
prephenate dehydrogenase | NAD+ + Prephenate => 3-(4-hydroxyphenyl)pyruvate + CO2 + NADH | cytoplasm | 1.3.1.12 | GGA_RS06990 | -
Tyrosine Transaminase | 2-Oxoglutarate + L-tyrosine <=> 3-(4-hydroxyphenyl)pyruvate + L-glutamate | cytoplasm | 2.6.1.1, 2.6.1.5, 2.6.1.57, 2.6.1.9 | GGA_RS00645 | -
PrephenateNADP+ oxidoreductase(decarboxylating) | NADP+ + Prephenate => 3-(4-hydroxyphenyl)pyruvate + CO2 + NADPH | cytoplasm | 1.3.1.13 | GGA_RS06990 | -